818.23 (emmamglass/PATHGENN): Pantothenate and CoA biosynthesis
Organism: Bacteroides thetaiotaomicron
13 reactions and 14 genes.
The model file names no subsystems; reactions are grouped by the subsystem or pathway that their identifiers have in BiGG, VMH, KEGG or MetaCyc, so a group may be only a fragment of its pathway.
Gene identifiers with a prefix, such as btho:Btheta7330_00966, appear to be sequence matches in KEGG and can belong to other species.

- 2 Pyruvate + H+ => ALCTT + CO2 in the cytosol. Acetolactate Synthase (EC 2.2.1.6), encoded by btho:Btheta7330_00966 or bth:BT_2076.
- NADPH + H+ + ALCTT <=> 2,3-Dihydroxy-isovalerate + NADP in the cytosol. 2,3-Dihydroxy-3-Methylbutanoate:Nadp+ Oxidoreductase (Isomerizing) (EC 1.1.1.86), encoded by btho:Btheta7330_00969.
- 2,3-Dihydroxy-isovalerate => H2O + 3-Methyl-2-oxobutanoate in the cytosol. 2,3-Dihydroxy-3-methylbutanoate hydro-lyase (EC 4.2.1.9), encoded by bth:BT_2078.
- H2O + 3-Methyl-2-oxobutanoate + 5-10-Methylenetetrahydrofolate <=> Tetrahydrofolate + 2-Dehydropantoate in the cytosol. 3-CH3-2-OXOBUTANOATE-OH-CH3-XFER-RXN (EC 2.1.2.11), encoded by bth:BT_0698.
- Pantoate + NADP <=> 2-Dehydropantoate + NADPH + H+ in the cytosol. (R)-Pantoate:NADP+ 2-oxidoreductase (EC 1.1.1.169), encoded by btho:Btheta7330_00005 or paeh:H70357_22045 or sdz:Asd1617_00381.
- Pantetheine + ATP <=> Phosphopantetheine + ADP + H+ in the cytosol. ATP:pantothenate 4'-phosphotransferase (EC 2.7.1.33, 2.7.1.34), encoded by bth:BT_4366.
- ATP + Phosphopantetheine => PPi + Dephospho-CoA in the cytosol. Pantetheine-Phosphate Adenylyltransferase (EC 2.7.7.3), encoded by bth:BT_3034.
- Dephospho-CoA + ATP => ADP + CoA + H+ in the cytosol. Dephospho-Coa Kinase (EC 2.7.1.24), encoded by pdt:Prede_1602 or bth:BT_4594.
- PAN + ATP <=> 4-phosphopantothenate + ADP + H+ in the cytosol. ATP:pantothenate 4'-phosphotransferase (EC 2.7.1.33), encoded by bth:BT_4366.
- 4-phosphopantothenate + CTP + L-Cysteine => PPi + CMP + 2 H+ + (R)-4'-Phosphopantothenoyl-L-cysteine in the cytosol. (R)-4'-Phosphopantothenate:L-Cysteine Ligase (EC 6.3.2.5), encoded by btho:Btheta7330_01860.
- N-Pantothenoylcysteine + ATP <=> (R)-4'-Phosphopantothenoyl-L-cysteine + ADP + H+ in the cytosol. ATP:pantothenate 4'-phosphotransferase (EC 2.7.1.33), encoded by bth:BT_4366.
- (R)-4'-Phosphopantothenoyl-L-cysteine + H+ => CO2 + Phosphopantetheine in the cytosol. N-[(R)-4'-Phosphopantothenoyl]-L-cysteine carboxy-lyase (EC 4.1.1.36), encoded by btho:Btheta7330_01860.
- apo-ACP + CoA <=> Adenosine 3-5-bisphosphate + ACP in the cytosol. CoA:apo-[acyl-carrier-protein] pantetheinephosphotransferase (EC 2.7.8.-, 2.7.8.7), encoded by bxy:BXY_45120.